One subsystem of gapfilled (petemeng/metagenomics-best-practices), a genome-scale metabolic model of an organism or community that the file does not name: 6 reactions and 2 genes.
The model file names no subsystems; reactions are grouped by the subsystem or pathway that their identifiers have in BiGG, VMH, KEGG or MetaCyc, so a group may be only a fragment of its pathway.

- Chorismate + Ammonium => Anthranilate + H2O + H+ + Pyruvate in the cytosol. Anthranilate synthase 2 (EC 4.1.3.27), encoded by SGB_021__k141_56873_6. KEGG R00985; MetaNetX MNXR95844.
- L-Glutamate + H+ + Prephenate <=> L-Arogenate + 2-Oxoglutarate in the cytosol. Prephenate transaminase, no gene assigned.
- L-Arogenate => CO2 + H2O + L-Phenylalanine in the cytosol. L-Arogenate hydro-lyase (EC 4.2.1.51, 4.2.1.91), encoded by SGB_021__k141_24060_3. Rhea 12536, 12537; KEGG R00691; MetaNetX MNXR95958.
- L-Phenylalanine <=> D-phenylalanine + 2 H+ in the cytosol. Phenylalanine racemase, no gene assigned.
- 3-(4-Hydroxyphenyl)pyruvate + H+ <=> 4-Hydroxyphenylacetaldehyde + CO2 in the cytosol. C4HP, no gene assigned.
- 4-Hydroxyphenylacetate + H+ => CO2 + 4-methylphenol in the cytosol. HPH4CL, no gene assigned.

Subsystem: Phenylalanine, tyrosine and tryptophan biosynthesis